# Fatty acid degradation - Bacillus thuringiensis HD1011
KEGG pathway btw00071
Organism: Bacillus thuringiensis HD1011 (Prokaryotes > Bacteria > Bacilli > Bacillus)
Projected from a reference pathway through KEGG orthologs, so not all of it need apply to this organism.
Class: Metabolism > Lipid metabolism

beta-Oxidation (module M00087, partly present)
(1) Palmitoyl-CoA => trans-Hexadec-2-enoyl-CoA. Reaction R01279. No gene is listed for this step.
(2) trans-Hexadec-2-enoyl-CoA <=> (S)-3-Hydroxyhexadecanoyl-CoA. (S)-3-Hydroxyhexadecanoyl-CoA <=> trans-Hexadec-2-enoyl-CoA + H2O (R04738, EC 4.2.1.17). Catalysed by enoyl-CoA hydratase: BF38_277.
(3) (S)-3-Hydroxyhexadecanoyl-CoA <=> 3-Oxopalmitoyl-CoA. (S)-3-Hydroxyhexadecanoyl-CoA + NAD+ <=> 3-Oxopalmitoyl-CoA + NADH + H+ (R04737, EC 1.1.1.35). Catalysed by 3-hydroxyacyl-CoA dehydrogenase: BF38_767.
(4) 3-Oxopalmitoyl-CoA <=> Tetradecanoyl-CoA + Acetyl-CoA. Tetradecanoyl-CoA + Acetyl-CoA <=> CoA + 3-Oxopalmitoyl-CoA (R03991, EC 2.3.1.16). Catalysed by acetyl-CoA acyltransferase: BF38_766.
(5) Tetradecanoyl-CoA => trans-Tetradec-2-enoyl-CoA. Reaction R03990. No gene is listed for this step.
(6) trans-Tetradec-2-enoyl-CoA <=> (S)-3-Hydroxytetradecanoyl-CoA. (S)-3-Hydroxytetradecanoyl-CoA <=> trans-Tetradec-2-enoyl-CoA + H2O (R04740, EC 4.2.1.17). Catalysed by enoyl-CoA hydratase: BF38_277.
(7) (S)-3-Hydroxytetradecanoyl-CoA <=> 3-Oxotetradecanoyl-CoA. (S)-3-Hydroxytetradecanoyl-CoA + NAD+ <=> 3-Oxotetradecanoyl-CoA + NADH (R04739, EC 1.1.1.35). Catalysed by 3-hydroxyacyl-CoA dehydrogenase: BF38_767.
(8) 3-Oxotetradecanoyl-CoA <=> Lauroyl-CoA + Acetyl-CoA. Lauroyl-CoA + Acetyl-CoA <=> CoA + 3-Oxotetradecanoyl-CoA (R03858, EC 2.3.1.16). Catalysed by acetyl-CoA acyltransferase: BF38_766.
(9) Lauroyl-CoA => 2-trans-Dodecenoyl-CoA. Reaction R03857. No gene is listed for this step.
(10) 2-trans-Dodecenoyl-CoA <=> (S)-3-Hydroxydodecanoyl-CoA. (S)-3-Hydroxydodecanoyl-CoA <=> 2-trans-Dodecenoyl-CoA + H2O (R04170, EC 4.2.1.17). Catalysed by enoyl-CoA hydratase: BF38_277.
(11) (S)-3-Hydroxydodecanoyl-CoA <=> 3-Oxododecanoyl-CoA. (S)-3-Hydroxydodecanoyl-CoA + NAD+ <=> 3-Oxododecanoyl-CoA + NADH + H+ (R04741, EC 1.1.1.35). Catalysed by 3-hydroxyacyl-CoA dehydrogenase: BF38_767.
(12) 3-Oxododecanoyl-CoA <=> Decanoyl-CoA + Acetyl-CoA. Decanoyl-CoA + Acetyl-CoA <=> CoA + 3-Oxododecanoyl-CoA (R04742, EC 2.3.1.16). Catalysed by acetyl-CoA acyltransferase: BF38_766.
(13) Decanoyl-CoA => trans-Dec-2-enoyl-CoA. Reaction R04754. No gene is listed for this step.
(14) trans-Dec-2-enoyl-CoA <=> (S)-Hydroxydecanoyl-CoA. (S)-Hydroxydecanoyl-CoA <=> trans-Dec-2-enoyl-CoA + H2O (R04744, EC 4.2.1.17). Catalysed by enoyl-CoA hydratase: BF38_277.
(15) (S)-Hydroxydecanoyl-CoA <=> 3-Oxodecanoyl-CoA. (S)-Hydroxydecanoyl-CoA + NAD+ <=> 3-Oxodecanoyl-CoA + NADH + H+ (R04743, EC 1.1.1.35). Catalysed by 3-hydroxyacyl-CoA dehydrogenase: BF38_767.
(16) 3-Oxodecanoyl-CoA <=> Octanoyl-CoA + Acetyl-CoA. Octanoyl-CoA + Acetyl-CoA <=> CoA + 3-Oxodecanoyl-CoA (R03778, EC 2.3.1.16). Catalysed by acetyl-CoA acyltransferase: BF38_766.
(17) Octanoyl-CoA => trans-Oct-2-enoyl-CoA. Reaction R03777. No gene is listed for this step.
(18) trans-Oct-2-enoyl-CoA <=> (S)-3-Hydroxyoctanoyl-CoA. (S)-3-Hydroxyoctanoyl-CoA <=> trans-Oct-2-enoyl-CoA + H2O (R04746, EC 4.2.1.17). Catalysed by enoyl-CoA hydratase: BF38_277.
(19) (S)-3-Hydroxyoctanoyl-CoA <=> 3-Oxooctanoyl-CoA. (S)-3-Hydroxyoctanoyl-CoA + NAD+ <=> 3-Oxooctanoyl-CoA + NADH + H+ (R04745, EC 1.1.1.35). Catalysed by 3-hydroxyacyl-CoA dehydrogenase: BF38_767.
(20) 3-Oxooctanoyl-CoA <=> Hexanoyl-CoA + Acetyl-CoA. Hexanoyl-CoA + Acetyl-CoA <=> CoA + 3-Oxooctanoyl-CoA (R04747, EC 2.3.1.16). Catalysed by acetyl-CoA acyltransferase: BF38_766.
(21) Hexanoyl-CoA => trans-Hex-2-enoyl-CoA. Hexanoyl-CoA + FAD <=> trans-Hex-2-enoyl-CoA + FADH2 (R04751, EC 1.3.8.1). Catalysed by butyryl-CoA dehydrogenase: BF38_1068.
(22) trans-Hex-2-enoyl-CoA <=> (S)-Hydroxyhexanoyl-CoA. Reaction R04749. No gene is listed for this step.
(23) (S)-Hydroxyhexanoyl-CoA <=> 3-Oxohexanoyl-CoA. (S)-Hydroxyhexanoyl-CoA + NAD+ <=> 3-Oxohexanoyl-CoA + NADH + H+ (R04748, EC 1.1.1.35). Catalysed by 3-hydroxyacyl-CoA dehydrogenase: BF38_767.
(24) 3-Oxohexanoyl-CoA <=> Butanoyl-CoA + Acetyl-CoA. Acetyl-CoA + Butanoyl-CoA <=> CoA + 3-Oxohexanoyl-CoA (R01177, EC 2.3.1.16, 2.3.1.9). Catalysed by acetyl-CoA C-acetyltransferase: BF38_1071, BF38_4803, thlA (BF38_5195); acetyl-CoA acyltransferase: BF38_766.
(25) Butanoyl-CoA => Crotonoyl-CoA. Butanoyl-CoA + FAD <=> FADH2 + Crotonoyl-CoA (R01175, EC 1.3.8.1). Catalysed by butyryl-CoA dehydrogenase: BF38_1068.
(26) Crotonoyl-CoA <=> (S)-3-Hydroxybutanoyl-CoA. (S)-3-Hydroxybutanoyl-CoA <=> Crotonoyl-CoA + H2O (R03026, EC 4.2.1.17). Catalysed by enoyl-CoA hydratase: BF38_277.
(27) (S)-3-Hydroxybutanoyl-CoA <=> Acetoacetyl-CoA. (S)-3-Hydroxybutanoyl-CoA + NAD+ <=> Acetoacetyl-CoA + NADH + H+ (R01975, EC 1.1.1.35). Catalysed by 3-hydroxyacyl-CoA dehydrogenase: BF38_767.
(28) Acetoacetyl-CoA <=> Acetyl-CoA. 2 Acetyl-CoA <=> CoA + Acetoacetyl-CoA (R00238, EC 2.3.1.16, 2.3.1.9). Catalysed by acetyl-CoA C-acetyltransferase: BF38_1071, BF38_4803, thlA; acetyl-CoA acyltransferase: BF38_766.

Further reactions
Hexadecanoic acid <=> Palmitoyl-CoA. ATP + Hexadecanoic acid + CoA <=> AMP + Palmitoyl-CoA + Diphosphate (R01280, EC 6.2.1.3). Catalysed by long-chain-fatty-acid---CoA ligase: BF38_2331, BF38_279.
Primary alcohol <=> Aldehyde. Primary alcohol + NAD+ <=> Aldehyde + NADH + H+ (R00623, EC 1.1.1.1). Catalysed by S-(hydroxymethyl)glutathione dehydrogenase / alcohol dehydrogenase: BF38_4289; acetaldehyde dehydrogenase / alcohol dehydrogenase: BF38_125; alcohol dehydrogenase, propanol-preferring: BF38_3470.
Aldehyde <=> Fatty acid. Aldehyde + NAD+ + H2O <=> Fatty acid + NADH + H+ (R00631, EC 1.2.1.3). Catalysed by aldehyde dehydrogenase (NAD+): BF38_2505, BF38_3999, BF38_4728.
Fatty acid => alpha-Hydroxy fatty acid. [Reduced NADPH---hemoprotein reductase] + Fatty acid + Oxygen <=> alpha-Hydroxy fatty acid + [Oxidized NADPH---hemoprotein reductase] + H2O (R04121, EC 1.14.14.1). Catalysed by cytochrome P450 / NADPH-cytochrome P450 reductase: cyp102A1 (BF38_4372).

Modules complete in this genome
beta-Oxidation, acyl-CoA synthesis (M00086)
